AGORA2 Escherichia coli CUMT8: Butanoate metabolism
Organism: Escherichia coli CUMT8
9 reactions and 8 genes.

1. (S)-3-Hydroxybutanoyl-coa[c] 3-epimerase, EC 5.1.2.3
   (S)-3-hydroxybutanoyl-CoA(4-) <=> (R)-3-hydroxybutanoyl-CoA(4-)  (cytosol)
   Genes: (ECMT8_RS22515 or ECMT8_RS08255) or (ECMT8_RS22515 or ECMT8_RS08255)

2. Acetyl-CoA:acetoacetyl-CoA transferase, reversible, EC 2.8.3.8
   Acetoacetyl-CoA + Acetate <=> Acetoacetate + Acetyl-CoA  (cytosol)
   Genes: ECMT8_RS11505 and ECMT8_RS11505

3. (R)-3-Hydroxybutanoate:NAD+ oxidoreductase, EC 1.1.1.30
   (R)-3-hydroxybutyrate + NAD+ <=> Acetoacetate + H+ + NADH  (cytosol)
   Genes: ECMT8_RS18615

4. Acetyl-CoA:butyrate-CoA transferase, reversible, EC 2.8.3.8
   Acetate + Butanoyl-CoA <=> Acetyl-CoA + Butyrate  (cytosol)
   Genes: ECMT8_RS11505 and ECMT8_RS11505

5. glutaryl-CoA dehydrogenase, EC 1.3.8.6
   FAD + glutaryl-CoA(5-) + H+ => crotonoyl-CoA(4-) + CO2 + FADH2  (cytosol)

6. acyl-CoA dehydrogenase (butanoyl-CoA), EC 1.3.8.1
   crotonoyl-CoA(4-) + H+ + NADH <=> Butanoyl-CoA + NAD+  (cytosol)
   Genes: ECMT8_RS15545

7. malate decarboxylating oxidoreductase (decarboxylating), EC 1.1.1.83
   D-Malate + NAD+ => CO2 + NADH + Pyruvate  (cytosol)
   Genes: ECMT8_RS11010 and ECMT8_RS11010

8. succinate-semialdehyde dehydrogenase (NAD), reversible, EC 1.2.1.16, 1.2.1.24
   H2O + NAD+ + Succinic semialdehyde <=> 2 H+ + NADH + Succinate  (cytosol)
   Genes: ECMT8_RS12455

9. succinate-semialdehyde dehydrogenase (NADP), reversible, EC 1.2.1.16
   H2O + NADP+ + Succinic semialdehyde <=> 2 H+ + NADPH + Succinate  (cytosol)
   Genes: ECMT8_RS18240